SRR9205974.asm1 (Gibbons-Lab/2021_microbiome_course_data): Alternate Carbon, Levulinate Metabolism
Organism: an organism or community that the file does not name
7 reactions and 2 genes.
The model file names no subsystems; reactions are grouped by the subsystem or pathway that their identifiers have in BiGG, VMH, KEGG or MetaCyc, so a group may be only a fragment of its pathway.

- 4 Oxopentanoate + ATP + CoA => 4 Oxopentanoyl CoA + AMP + Diphosphate in the cytosol. Levulinate CoA ligase, encoded by k141_83_333.
- 4 Oxopentanoyl CoA + H+ + NADH => 4 Hydroxypentanoyl CoA + NAD+ in the cytosol. 4 Oxopentanoyl CoA 4 dehydrogenase (NAD), encoded by k141_1330_90.
- 4 Hydroxypentanoyl CoA + ATP => 4 Phosphooxypentanoyl CoA + ADP + H+ in the cytosol. 4 Hydroxypentanoyl CoA kinase, no gene assigned.
- 4 Phosphooxypentanoyl CoA => 3 Pentenoyl CoA + Phosphate in the cytosol. 4 (Phosphooxy pentanoyl CoA mutase, no gene assigned.
- 3 Pentenoyl CoA <=> 2 Pentenoyl CoA in the cytosol. 4 (Phosphooxy pentanoyl CoA mutase, no gene assigned.
- 2 Pentenoyl CoA + H2O => 3-Hydroxypentoyl-CoA in the cytosol. 4 (Phosphooxy pentanoyl CoA mutase, no gene assigned.
- 4 Oxopentanoyl CoA + H+ + NADPH => 4 Hydroxypentanoyl CoA + NADP+ in the cytosol. 4 Oxopentanoyl CoA 4 dehydrogenase (NADP), encoded by k141_1330_90.